AGORA2 Escherichia coli O25b H4 ST131 str EC958: Pyrimidine synthesis
Organism: Escherichia coli O25b H4 ST131 str EC958
23 reactions and 17 genes.

reaction | equation | compartment | EC | gene rule | PMID
CBPS: Carbamoyl-Phosphate Synthase (Glutamine-Hydrolysing) | 2 ATP + L-glutamine + H2O + Bicarbonate => 2 ADP + Carbamoyl phosphate + L-glutamate + 2 H+ + phosphate | cytosol | 6.3.5.5 | 941322.6.166_4.peg or 941322.6.167_1.peg | -
ASPCT: aspartate carbamoyltransferase | L-aspartate + Carbamoyl phosphate => N-Carbamoyl-L-aspartate + H+ + phosphate | cytosol | 2.1.3.2 | 941322.6.4804_5.peg | -
DHORTS: Dihydroorotase | (S)-dihydroorotate + H2O <=> N-Carbamoyl-L-aspartate + H+ | cytosol | 3.5.2.3 | 941322.6.1267_6.peg | -
CTPS2: CTP Synthase (Glutamine) | ATP + L-glutamine + H2O + UTP => ADP + CTP + L-glutamate + 2 H+ + phosphate | cytosol | 6.3.4.2 | 941322.6.3086_19.peg | -
DHORD2: dihydoorotic acid dehydrogenase (quinone8) | (S)-dihydroorotate + Ubiquinone-8 => Orotate + Ubiquinol-8 | cytosol | 1.3.5.2 | 941322.6.1158_7.peg | -
OROTPT: Orotidine-5-phosphate pyrophosphate phosphoribosyltransferase | Orotate + 5-Phospho-alpha-D-ribose 1-diphosphate => Orotidine 5-phosphate + Diphosphate | cytosol | 2.4.2.10 | 941322.6.4110_13.peg | -
OMPDC: Orotidine-5-Phosphate Decarboxylase | H+ + Orotidine 5-phosphate => CO2 + UMP | cytosol | 4.1.1.23 | 941322.6.1614_14.peg | -
DHORD5: dihydroorotic acid (menaquinone-8) | (S)-dihydroorotate + Menaquinone 8 => Menaquinol 8 + Orotate | cytosol | 1.3.5.2 | 941322.6.1158_7.peg | -
URIK1: Uridine Kinase (ATP:Uridine) | ATP + Uridine => ADP + H+ + UMP | cytosol | 2.7.1.213, 2.7.1.48 | EC958_RS12135 | -
URIK10: cytidine kinase (dCTP:Cytidine) | Cytidine + dCTP => CMP + dCDP + H+ | cytosol | 2.7.1.48 | EC958_RS12135 | -
URIK11: cytidine kinase (dUTP:Cytidine) | Cytidine + dUTP => CMP + dUDP + H+ | cytosol | 2.7.1.48 | EC958_RS12135 | -
URIK12: cytidine kinase (dATP:Cytidine) | Cytidine + dATP => CMP + dADP + H+ | cytosol | 2.7.1.48 | EC958_RS12135 | -
URIK13: cytidine kinase (dGTP:Cytidine) | Cytidine + dGTP => CMP + dGDP + H+ | cytosol | 2.7.1.48 | EC958_RS12135 | -
URIK14: cytidine kinase (dTTP:Cytidine) | Cytidine + dTTP => CMP + dTDP + H+ | cytosol | 2.7.1.48 | EC958_RS12135 | -
URIK2: uridine kinase (GTP:Uridine) | GTP + Uridine => GDP + H+ + UMP | cytosol | 2.7.1.48 | EC958_RS12135 | -
URIK3: uridine kinase (ITP:Uridine) | ITP(3-) + Uridine => H+ + IDP(3-) + UMP | cytosol | 2.7.1.48 | EC958_RS12135 | -
URIK4: uridine kinase (UTP:Uridine) | Uridine + UTP => H+ + UDP + UMP | cytosol | 2.7.1.48 | EC958_RS12135 | -
URIK5: uridine kinase (dCTP:Uridine) | dCTP + Uridine => dCDP + H+ + UMP | cytosol | 2.7.1.48 | EC958_RS12135 | -
URIK6: uridine kinase (dUTP:Uridine) | dUTP + Uridine => dUDP + H+ + UMP | cytosol | 2.7.1.48 | EC958_RS12135 | -
URIK7: uridine kinase (dATP:Uridine) | dATP + Uridine => dADP + H+ + UMP | cytosol | 2.7.1.48 | EC958_RS12135 | -
URIK8: uridine kinase (dGTP:Uridine) | dGTP + Uridine => dGDP + H+ + UMP | cytosol | 2.7.1.48 | EC958_RS12135 | -
URIK9: uridine kinase (dTTP:Uridine) | dTTP + Uridine => dTDP + H+ + UMP | cytosol | 2.7.1.48 | EC958_RS12135 | -
YUMPS: yUMP synthetase | alpha-D-Ribose 5-phosphate + uracil <=> H2O + Pseudouridine 5-phosphate | cytosol | 4.2.1.70 | (EC958_RS13415 and EC958_RS18155) or (EC958_RS06245 and EC958_RS05995 and EC958_RS07690 and EC958_RS14685 and EC958_RS12730 and EC958_RS00315) | -